GCA_029023785.1 (dienerlab/2026_strain_course): NAD phosphorylation and dephosphorylation
Organism: an organism or community that the file does not name
15 reactions and 4 genes.

1. ATP:NAD+ 2'-phosphotransferase (rxn00077_c0), EC 2.7.1.23
   ATP + NAD -> H+ + ADP + NADP  (cytosol)
   Genes: CP118955_1_2099

2. NADPH:NAD+ oxidoreductase (B-specific) (rxn00083_c0), EC 7.1.1.1
   NAD + NADPH <-> NADH + NADP  (cytosol)

3. NADP+ 2'-phosphohydrolase (rxn00088_c0), EC 3.1.3.2, 3.1.3.1
   H2O + NADP -> Phosphate + NAD  (cytosol)
   Genes: CP118955_1_2047 or CP118955_1_990

4. Riboflavin-5-phosphate phosphohydrolase (acid optimum) (rxn00391_c0), EC 3.1.3.2, 3.1.3.1
   H2O + FMN -> Phosphate + Riboflavin  (cytosol)
   Genes: CP118955_1_2047 or CP118955_1_990

5. Glycerone phosphate phosphohydrolase (alkaline optimum) (rxn00743_c0), EC 3.1.3.2, 3.1.3.1
   H2O + Glycerone-phosphate -> Phosphate + Glycerone  (cytosol)
   Genes: CP118955_1_2047 or CP118955_1_990

6. thiamin monophosphate phosphohydrolase (rxn01539_c0), EC 3.1.3.2, 3.1.3.1
   H2O + Thiamine phosphate -> Phosphate + Thiamin  (cytosol)
   Genes: CP118955_1_2047 or CP118955_1_2237 or CP118955_1_990

7. 4-Nitrophenyl phosphate phosphohydrolase (rxn02166_c0), EC 3.1.3.2, 3.1.3.1
   H2O + 4-Nitrophenyl phosphate -> Phosphate + PNP  (cytosol)
   Genes: CP118955_1_2047 or CP118955_1_990

8. 2-Amino-4-hydroxy-6-(erythro-1,2,3-trihydroxypropyl) dihydropteridine triphosphate phosphohydrolase (alkaline optimum) (rxn03167_c0), EC 3.1.3.2, 3.1.3.1
   3 H2O + 7,8-Dihydroneopterin 3'-triphosphate -> 3 Phosphate + 2 H+ + Dihydroneopterin  (cytosol)
   Genes: CP118955_1_2047 or CP118955_1_990

9. NAD(P) transhydrogenase (periplasm) (rxn09295_c0), EC 7.1.1.1
   NADH [cytosol] + NADP [cytosol] + 2 H+ [extracellular space] -> 2 H+ [cytosol] + NAD [cytosol] + NADPH [cytosol]

10. NAD kinase (GTP) (rxn10056_c0), EC 2.7.1.23
   NAD + GTP -> H+ + NADP + GDP  (cytosol)
   Genes: CP118955_1_2099

11. NAD kinase (dATP) (rxn10057_c0), EC 2.7.1.23
   NAD + dATP -> H+ + NADP + dADP  (cytosol)
   Genes: CP118955_1_2099

12. NAD kinase (dGTP) (rxn10058_c0), EC 2.7.1.23
   NAD + dGTP -> H+ + NADP + dGDP  (cytosol)
   Genes: CP118955_1_2099

13. NAD kinase (dCTP) (rxn10059_c0), EC 2.7.1.23
   NAD + dCTP -> H+ + NADP + dCDP  (cytosol)
   Genes: CP118955_1_2099

14. NAD kinase (dTTP) (rxn10060_c0), EC 2.7.1.23
   NAD + TTP -> H+ + NADP + dTDP  (cytosol)
   Genes: CP118955_1_2099

15. alkaline phosphatase (rxn25123_c0), EC 3.1.3.2, 3.1.3.1
   H2O + ethylphosphate -> Phosphate + Ethanol  (cytosol)
   Genes: CP118955_1_2047 or CP118955_1_990